AGORA2 Escherichia coli O111 H11 str CVM9553: Vitamin B2 metabolism
Organism: Escherichia coli O111 H11 str CVM9553
14 reactions and 14 genes.

reaction | equation | compartment | EC | gene rule | PMID
3,4-Dihydroxy-2-butanone-4-phosphate synthase | D-ribulose 5-phosphate(2-) => 3,4-dihydroxy-2-butanone 4-phosphate + Formate + H+ | cytosol | 4.1.99.12 | 1165947.3.4533_6.peg | -
riboflavin synthase | 4-(1-D-Ribitylamino)-5-aminouracil + 3,4-dihydroxy-2-butanone 4-phosphate => 6,7-Dimethyl-8-(1-D-ribityl)lumazine + 2 H2O + phosphate | cytosol | 2.5.1.9 | 1165947.3.3592_8.peg | -
riboflavin synthase | 2 6,7-Dimethyl-8-(1-D-ribityl)lumazine => 4-(1-D-Ribitylamino)-5-aminouracil + Riboflavin | cytosol | 2.5.1.9 | 1165947.3.4891_10.peg | -
Riboflavin Kinase | ATP + Riboflavin => ADP + FMN + H+ | cytosol | 2.7.1.26 | 1165947.3.1412_17_19.peg | -
FMN Adenylyltransferase | ATP + FMN + H+ => FAD + Diphosphate | cytosol | 2.7.7.2 | 1165947.3.1412_17_19.peg | -
FMN reductase | FMN + H+ + NADH => Reduced FMN + NAD+ | cytosol | 1.5.1.29 | BC10_RS14155 | -
diaminohydroxyphosphoribosylaminopryrimidine deaminase (25drapp) | 2,5-Diamino-6-(ribosylamino)-4-(3H)-pyrimidinone 5-phosphate + H2O + H+ => 5-Amino-6-(5-phosphoribosylamino)uracil + Ammonium | cytosol | 3.5.4.26 | 1165947.3.3593_2_5.peg | -
5-amino-6-(5-phosphoribosylamino)uracil reductase | 5-Amino-6-(5-phosphoribosylamino)uracil + H+ + NADPH => 5-Amino-6-(5-phosphoribitylamino)uracil + NADP+ | cytosol | 1.1.1.193 | 1165947.3.3593_2_5.peg | -
pyrimidine phosphatase | 5-Amino-6-(5-phosphoribitylamino)uracil + H2O => 4-(1-D-Ribitylamino)-5-aminouracil + phosphate | cytosol | 3.1.3.- | - | -
Ferroxidase | 4 Fe2+ + 4 H+ + O2 => 4 Fe3+ + 2 H2O | cytosol | 1.16.3.1 | BC10_RS30655 | -
GTP cyclohydrolase II | GTP + 3 H2O => 2,5-Diamino-6-hydroxy-4-(5-phosphoribosylamino)-pyrimidine + Formate + 2 H+ + Diphosphate | cytosol | 3.5.4.25 | 1165947.3."336.peg or 1165947.3.5659".peg | -
diaminohydroxyphosphoribosylaminopyrimidine deaminase | 2,5-Diamino-6-hydroxy-4-(5-phosphoribosylamino)-pyrimidine + H2O + H+ => 5-Amino-6-(5-phosphoribosylamino)uracil + Ammonium | cytosol | 3.5.4.26 | BC10_RS18995 and BC10_RS18995 | -
GTP diphosphokinase | ATP + GTP => AMP + Guanosine 3-diphosphate 5-triphosphate + H+ | cytosol | 2.7.6.5 | BC10_RS08635 or BC10_RS21160 | -
5-Nucleotidase (dTMP) | H2O + NMN => phosphate + N-Ribosylnicotinamide | cytosol | 3.1.3.35, 3.1.3.5, 3.1.3.89 | BC10_RS18650 or BC10_RS09305 | -

Genes: 1165947.3.3593_2_5.peg, 1165947.3.4533_6.peg, BC10_RS18995, BC10_RS30655, 1165947.3.1412_17_19.peg, BC10_RS14155, 1165947.3."336.peg, 1165947.3.5659".peg, BC10_RS08635, BC10_RS21160, BC10_RS18650, BC10_RS09305, 1165947.3.3592_8.peg, 1165947.3.4891_10.peg